BF_SR_Cellulose (itsamit/BovineGut): Reactions with no subsystem (part 4 of 5)
Organism: an organism or community that the file does not name
739 reactions and 458 genes.

488. isohexadecanoyl-lipoteichoic acid synthesis (n=24), linked, unsubstituted, EC 2.7.8.12
   24 CDPglycerol + Diglucosyl-1,2 diisohexadecanoylglycerol <=> Isohexadecanoyllipoteichoic acid (n=24), linked, unsubstituted + 24 CMP + 24 H+  (c0bf)
   Genes: fig|6666666.1032887.peg.3563

489. DNA replication
   => DNA replication  (c0bf)
   Genes: (fig|6666666.1032887.peg.2493) and unknown gene and (fig|6666666.1032887.peg.2967) and unknown gene and (fig|6666666.1032887.peg.3307) and (fig|6666666.1032887.peg.3370) and unknown genes and (fig|6666666.1032887.peg.3308) and unknown gene and (fig|6666666.1032887.peg.3830) and (fig|6666666.1032887.peg.832 or fig|6666666.1032887.peg.3003) and (fig|6666666.1032887.peg.1757) and (fig|6666666.1032887.peg.545) and (fig|6666666.1032887.peg.3311) and (fig|6666666.1032887.peg.2336) and (fig|6666666.1032887.peg.2335) and unknown gene and (fig|6666666.1032887.peg.1446) and (fig|6666666.1032887.peg.3910 or fig|6666666.1032887.peg.2126) and (fig|6666666.1032887.peg.1586 or fig|6666666.1032887.peg.1269 or fig|6666666.1032887.peg.2870) and unknown gene and (fig|6666666.1032887.peg.3312)

490. ATP:guanidinoethyyl-methyl-phosphate phosphotransferase, EC 2.7.3.7
   Guanidinoethyl methyl phosphate + ATP <=> N'-Phosphoguanidinoethyl methyl phosphate + ADP + H+  (c0bf)
   Genes: fig|6666666.1032887.peg.960

491. ATP:D-ribose-5-phosphate 1-phosphotransferase, EC 2.7.1.18
   ribose-5-phosphate + ATP + H+ <=> Ribose 1,5-bisphosphate + ADP  (c0bf)
   Genes: fig|6666666.1032887.peg.2035

492. Lysophospholipase L1 (2-acylglycerophosphoethanolamine, n-C16:1) (periplasm), EC 3.1.1.5
   1-Acyl-sn-glycero-3-phosphoethanolamine hexadec-9-enoyl + H2O <=> Glycerophosphoethanolamine + hexadecenoate + H+  (c0bf)
   Genes: fig|6666666.1032887.peg.2854

493. Lysophospholipase L2 (2-acylglycerophosphoethanolamine, n-C12:0), EC 3.1.1.5
   2-Acyl-sn-glycero-3-phosphoethanolamine dodecanoyl + H2O <=> H+ + Glycerophosphoethanolamine + ddca  (c0bf)
   Genes: fig|6666666.1032887.peg.2854

494. Lysophospholipase L1 (2-acylglycerophosphoethanolamine, n-C18:1) (periplasm), EC 3.1.1.5
   L-2-Lysophosphatidylethanolamine + H2O <=> H+ + Glycerophosphoethanolamine + octadecenoate  (c0bf)
   Genes: fig|6666666.1032887.peg.2854

495. Lysophospholipase L2 (2-acylglycerophosphoethanolamine, n-C16:0), EC 3.1.1.5
   2-Acyl-sn-glycero-3-phosphoethanolamine (n-C16:0) + H2O <=> Palmitate + H+ + Glycerophosphoethanolamine  (c0bf)
   Genes: fig|6666666.1032887.peg.2854

496. Lysophospholipase L1 (2-acylglycerophosphotidate, n-C16:0) (periplasm), EC 3.1.1.5
   1-hexadecanoyl-sn-glycerol 3-phosphate + H2O <=> 2 H+ + Glycerol-3-phosphate + Palmitate  (c0bf)
   Genes: fig|6666666.1032887.peg.2854

497. isopentadecanoyl-CDPdiacylglycerol:sn-glycerol-3-phosphate 3-phosphatidyltransferase, EC 2.7.8.5
   Glycerol-3-phosphate + CDP-1,2-diisopentadecanoylglycerol <=> Diisopentadecanoylphosphatidylglycerophosphate + CMP  (c0bf)
   Genes: fig|6666666.1032887.peg.1294

498. Lysophospholipase L2 (2-acylglycerophosphotidate, n-C12:0), EC 3.1.1.5
   2-dodecanoyl-sn-glycerol 3-phosphate + H2O <=> ddca + 2 H+ + Glycerol-3-phosphate  (c0bf)
   Genes: fig|6666666.1032887.peg.2854

499. Lysophospholipase L1 (2-acylglycerophosphotidate, n-C12:0) (periplasm), EC 3.1.1.5
   1-dodecanoyl-sn-glycerol 3-phosphate + H2O <=> H+ + Glycerol-3-phosphate + ddca  (c0bf)
   Genes: fig|6666666.1032887.peg.2854

500. Lysophospholipase L2 (2-acylglycerophosphotidate, n-C18:1), EC 3.1.1.5
   2-octadec-11-enoyl-sn-glycerol 3-phosphate + H2O <=> octadecenoate + 2 H+ + Glycerol-3-phosphate  (c0bf)
   Genes: fig|6666666.1032887.peg.2854

501. Lysophospholipase L1 (2-acylglycerophosphotidate, n-C18:1) (periplasm), EC 3.1.1.5
   1-octadec-11-enoyl-sn-glycerol 3-phosphate + H2O <=> 2 H+ + Glycerol-3-phosphate + octadecenoate  (c0bf)
   Genes: fig|6666666.1032887.peg.2854

502. anteisopentadecanoyl-CDPdiacylglycerol:sn-glycerol-3-phosphate 3-phosphatidyltransferase, EC 2.7.8.5
   Glycerol-3-phosphate + CDP-1,2-dianteisopentadecanoylglycerol <=> Dianteisopentadecanoylphosphatidylglycerophosphate + CMP  (c0bf)
   Genes: fig|6666666.1032887.peg.1294

503. Phosphatidylglycerol synthase (n-C16:0), EC 2.7.8.5
   CDP-1,2-dihexadecanoylglycerol + Glycerol-3-phosphate <=> Phosphatidylglycerophosphate dihexadecanoyl + CMP  (c0bf)
   Genes: fig|6666666.1032887.peg.1294

504. Phosphatidylglycerol synthase (n-C18:1), EC 2.7.8.5
   CDP-1,2-dioctadec-11-enoylglycerol + Glycerol-3-phosphate <=> Phosphatidylglycerophosphate dioctadec-11-enoyl + CMP  (c0bf)
   Genes: fig|6666666.1032887.peg.1294

505. Lysophospholipase L2 (2-acylglycerophosphotidate, n-C18:0), EC 3.1.1.5
   2-octadecanoyl-sn-glycerol 3-phosphate + H2O <=> ocdca + 2 H+ + Glycerol-3-phosphate  (c0bf)
   Genes: fig|6666666.1032887.peg.2854

506. sn-glycerol 3-phosphate:ubiquinone oxidoreductase, EC 1.1.5.3
   Q + Glycerol-3-phosphate <=> QH2 + Glycerone-phosphate  (c0bf)
   Genes: fig|6666666.1032887.peg.335

507. sn-glycerol 3-phosphate:quinone oxidoreductase, EC 1.1.5.3
   Chinone + Glycerol-3-phosphate <=> Quinol + Glycerone-phosphate  (c0bf)
   Genes: fig|6666666.1032887.peg.335

508. Lysophospholipase L1 (2-acylglycerophosphotidate, n-C18:0) (periplasm), EC 3.1.1.5
   1-octadecanoyl-sn-glycerol 3-phosphate + H2O <=> H+ + Glycerol-3-phosphate + ocdca  (c0bf)
   Genes: fig|6666666.1032887.peg.2854

509. isohexadecanoyl-CDPdiacylglycerol:sn-glycerol-3-phosphate 3-phosphatidyltransferase, EC 2.7.8.5
   Glycerol-3-phosphate + CDP-1,2-diisohexadecanoylglycerol <=> Diisohexadecanoylphosphatidylglycerophosphate + CMP  (c0bf)
   Genes: fig|6666666.1032887.peg.1294

510. Lysophospholipase L2 (2-acylglycerophosphotidate, n-C16:1), EC 3.1.1.5
   2-hexadec-9-enoyl-sn-glycerol 3-phosphate + H2O <=> 2 H+ + Glycerol-3-phosphate + hexadecenoate  (c0bf)
   Genes: fig|6666666.1032887.peg.2854

511. Lysophospholipase L2 (2-acylglycerophosphotidate, n-C16:0), EC 3.1.1.5
   2-hexadecanoyl-sn-glycerol 3-phosphate + H2O <=> 2 H+ + Glycerol-3-phosphate + Palmitate  (c0bf)
   Genes: fig|6666666.1032887.peg.2854

512. Phosphatidylglycerol synthase (n-C14:1), EC 2.7.8.5
   Glycerol-3-phosphate + CDP-1,2-ditetradec-7-enoylglycerol <=> Phosphatidylglycerophosphate ditetradec-7-enoyl + CMP  (c0bf)
   Genes: fig|6666666.1032887.peg.1294

513. Lysophospholipase L2 (2-acylglycerophosphotidate, n-C14:0), EC 3.1.1.5
   2-tetradecanoyl-sn-glycerol 3-phosphate + H2O <=> 2 H+ + Glycerol-3-phosphate + Myristic acid  (c0bf)
   Genes: fig|6666666.1032887.peg.2854

514. Phosphatidylglycerol synthase (n-C14:0), EC 2.7.8.5
   Glycerol-3-phosphate + CDP-1,2-ditetradecanoylglycerol <=> Phosphatidylglycerophosphate ditetradecanoyl + CMP  (c0bf)
   Genes: fig|6666666.1032887.peg.1294

515. Lysophospholipase L1 (2-acylglycerophosphotidate, n-C16:1) (periplasm), EC 3.1.1.5
   1-hexadec-9-enoyl-sn-glycerol 3-phosphate + H2O <=> 2 H+ + Glycerol-3-phosphate + hexadecenoate  (c0bf)
   Genes: fig|6666666.1032887.peg.2854

516. isotetradecanoyl-CDPdiacylglycerol:sn-glycerol-3-phosphate 3-phosphatidyltransferase, EC 2.7.8.5
   Glycerol-3-phosphate + CDP-1,2-diisotetradecanoylglycerol <=> Diisotetradecanoylphosphatidylglycerophosphate + CMP  (c0bf)
   Genes: fig|6666666.1032887.peg.1294

517. Lysophospholipase L1 (2-acylglycerophosphotidate, n-C14:0) (periplasm), EC 3.1.1.5
   1-tetradecanoyl-sn-glycerol 3-phosphate + H2O <=> H+ + Glycerol-3-phosphate + Myristic acid  (c0bf)
   Genes: fig|6666666.1032887.peg.2854

518. Phosphatidylglycerol synthase (n-C12:0), EC 2.7.8.5
   Glycerol-3-phosphate + CDP-1,2-didodecanoylglycerol <=> Phosphatidylglycerophosphate didodecanoyl + CMP  (c0bf)
   Genes: fig|6666666.1032887.peg.1294

519. Phosphatidylglycerol synthase (n-C16:1), EC 2.7.8.5
   Glycerol-3-phosphate + CDP-1,2-dihexadec-9-enoylglycerol <=> Phosphatidylglycerophosphate dihexadec-9-enoyl + CMP  (c0bf)
   Genes: fig|6666666.1032887.peg.1294

520. Lysophospholipase L2 (2-acylglycerophosphoethanolamine, n-C14:0), EC 3.1.1.5
   2-Acyl-sn-glycero-3-phosphoethanolamine tetradecanoyl + H2O <=> Myristic acid + H+ + Glycerophosphoethanolamine  (c0bf)
   Genes: fig|6666666.1032887.peg.2854

521. Lysophospholipase L2 (2-acylglycerophosphoethanolamine, n-C18:1), EC 3.1.1.5
   2-Acyl-sn-glycero-3-phosphoethanolamine octadec-11-enoyl + H2O <=> H+ + Glycerophosphoethanolamine + octadecenoate  (c0bf)
   Genes: fig|6666666.1032887.peg.2854

522. Lysophospholipase L2 (2-acylglycerophosphoethanolamine, n-C18:0), EC 3.1.1.5
   2-Acyl-sn-glycero-3-phosphoethanolamine (n-C18:0) + H2O <=> H+ + Glycerophosphoethanolamine + ocdca  (c0bf)
   Genes: fig|6666666.1032887.peg.2854

523. Lysophospholipase L1 (2-acylglycerophosphoethanolamine, n-C14:0) (periplasm), EC 3.1.1.5
   1-Acyl-sn-glycero-3-phosphoethanolamine tetradecanoyl + H2O <=> H+ + Glycerophosphoethanolamine + Myristic acid  (c0bf)
   Genes: fig|6666666.1032887.peg.2854

524. Lysophospholipase L1 (2-acylglycerophosphoethanolamine, n-C12:0) (periplasm), EC 3.1.1.5
   1-Acyl-sn-glycero-3-phosphoethanolamine dodecanoyl + H2O <=> H+ + Glycerophosphoethanolamine + ddca  (c0bf)
   Genes: fig|6666666.1032887.peg.2854

525. Lysophospholipase L1 (2-acylglycerophosphoethanolamine, n-C16:0) (periplasm), EC 3.1.1.5
   1-Acyl-sn-glycero-3-phosphoethanolamine hexadecanoyl + H2O <=> H+ + Palmitate + Glycerophosphoethanolamine  (c0bf)
   Genes: fig|6666666.1032887.peg.2854

526. Lysophospholipase L1 (2-acylglycerophosphoglycerol, n-C16:0) (periplasm), EC 3.1.1.5
   1-Acyl-sn-glycero-3-phosphoglycerol hexadecanoyl + H2O <=> H+ + Palmitate + Glycerophosphoglycerol  (c0bf)
   Genes: fig|6666666.1032887.peg.2854

527. Lysophospholipase L2 (2-acylglycerophosphoglycerol, n-C16:0), EC 3.1.1.5
   2-Acyl-sn-glycero-3-phosphoglycerol hexadecanoyl + H2O <=> H+ + Palmitate + Glycerophosphoglycerol  (c0bf)
   Genes: fig|6666666.1032887.peg.2854

528. Glycerophosphodiester phosphodiesterase (Glycerophosphoglycerol), EC 3.1.4.46
   Glycerophosphoglycerol + H2O => Glycerol + H+ + Glycerol-3-phosphate  (c0bf)
   Genes: fig|6666666.1032887.peg.2800 or fig|6666666.1032887.peg.970

529. Lysophospholipase L1 (2-acylglycerophosphoglycerol, n-C16:1) (periplasm), EC 3.1.1.5
   1-Acyl-sn-glycero-3-phosphoglycerol hexadec-9-enoyl + H2O <=> H+ + Glycerophosphoglycerol + hexadecenoate  (c0bf)
   Genes: fig|6666666.1032887.peg.2854

530. Lysophospholipase L2 (2-acylglycerophosphoglycerol, n-C12:0), EC 3.1.1.5
   2-Acyl-sn-glycero-3-phosphoglycerol dodecanoyl + H2O <=> H+ + ddca + Glycerophosphoglycerol  (c0bf)
   Genes: fig|6666666.1032887.peg.2854

531. Lysophospholipase L1 (2-acylglycerophosphoglycerol, n-C12:0) (periplasm), EC 3.1.1.5
   1-Acyl-sn-glycero-3-phosphoglycerol dodecanoyl + H2O <=> H+ + ddca + Glycerophosphoglycerol  (c0bf)
   Genes: fig|6666666.1032887.peg.2854

532. Lysophospholipase L1 (2-acylglycerophosphoglycerol, n-C18:0) (periplasm), EC 3.1.1.5
   1-Acyl-sn-glycero-3-phosphoglycerol octadecanoyl + H2O <=> H+ + ocdca + Glycerophosphoglycerol  (c0bf)
   Genes: fig|6666666.1032887.peg.2854

533. Lysophospholipase L2 (2-acylglycerophosphoglycerol, n-C18:0), EC 3.1.1.5
   2-Acyl-sn-glycero-3-phosphoglycerol octadecanoyl + H2O <=> H+ + ocdca + Glycerophosphoglycerol  (c0bf)
   Genes: fig|6666666.1032887.peg.2854

534. Lysophospholipase L1 (2-acylglycerophosphoglycerol, n-C14:1) (periplasm), EC 3.1.1.5
   1-Acyl-sn-glycero-3-phosphoglycerol tetradec-7-enoyl + H2O <=> H+ + Glycerophosphoglycerol + tetradecenoate  (c0bf)
   Genes: fig|6666666.1032887.peg.2854

535. Lysophospholipase L2 (2-acylglycerophosphoglycerol, n-C14:0), EC 3.1.1.5
   2-Acyl-sn-glycero-3-phosphoglycerol tetradecanoyl + H2O <=> H+ + Glycerophosphoglycerol + Myristic acid  (c0bf)
   Genes: fig|6666666.1032887.peg.2854

536. Lysophospholipase L2 (2-acylglycerophosphoglycerol, n-C18:1), EC 3.1.1.5
   2-Acyl-sn-glycero-3-phosphoglycerol octadec-11-enoyl + H2O <=> H+ + Glycerophosphoglycerol + octadecenoate  (c0bf)
   Genes: fig|6666666.1032887.peg.2854

537. Lysophospholipase L1 (2-acylglycerophosphoglycerol, n-C14:0) (periplasm), EC 3.1.1.5
   1-Acyl-sn-glycero-3-phosphoglycerol tetradecanoyl + H2O <=> H+ + Glycerophosphoglycerol + Myristic acid  (c0bf)
   Genes: fig|6666666.1032887.peg.2854

538. Lysophospholipase L1 (2-acylglycerophosphoglycerol, n-C18:1) (periplasm), EC 3.1.1.5
   1-Acyl-sn-glycero-3-phosphoglycerol octadec-11-enoyl + H2O <=> H+ + Glycerophosphoglycerol + octadecenoate  (c0bf)
   Genes: fig|6666666.1032887.peg.2854

539. Lysophospholipase L2 (2-acylglycerophosphoglycerol, n-C16:1), EC 3.1.1.5
   2-Acyl-sn-glycero-3-phosphoglycerol hexadec-9-enoyl + H2O <=> H+ + Glycerophosphoglycerol + hexadecenoate  (c0bf)
   Genes: fig|6666666.1032887.peg.2854

540. fatty-acid--CoA ligase (hexadecenoate), peroxisomal
   ATP + CoA + hexadecenoate => Hexadecenoyl-CoA + PPi + AMP  (c0bf)
   Genes: fig|6666666.1032887.peg.2932 or fig|6666666.1032887.peg.2685 or fig|6666666.1032887.peg.1864 or fig|6666666.1032887.peg.2211 or fig|6666666.1032887.peg.946 or fig|6666666.1032887.peg.417 or fig|6666666.1032887.peg.3897

541. Lysophospholipase L2 (2-acylglycerophosphoethanolamine, n-C16:1), EC 3.1.1.5
   2-Acyl-sn-glycero-3-phosphoethanolamine hexadec-9-enoyl + H2O <=> H+ + Glycerophosphoethanolamine + hexadecenoate  (c0bf)
   Genes: fig|6666666.1032887.peg.2854

542. Lysophospholipase L1 (2-acylglycerophosphoethanolamine, n-C14:1) (periplasm), EC 3.1.1.5
   1-Acyl-sn-glycero-3-phosphoethanolamine tetradec-7-enoyl + H2O <=> H+ + Glycerophosphoethanolamine + tetradecenoate  (c0bf)
   Genes: fig|6666666.1032887.peg.2854

543. fatty-acid--CoA ligase (octadecenoate)
   ATP + CoA + octadecenoate => Octadecenoyl-CoA + PPi + AMP  (c0bf)
   Genes: fig|6666666.1032887.peg.3897 or fig|6666666.1032887.peg.2932 or fig|6666666.1032887.peg.2685 or fig|6666666.1032887.peg.2211 or fig|6666666.1032887.peg.1864 or fig|6666666.1032887.peg.417 or fig|6666666.1032887.peg.946

544. Deoxylimonate A-ring-lactonohydrolase, EC 3.1.1.46
   Deoxylimonate + H2O <=> Deoxylimononic acid D-ring-lactone + H+  (c0bf)
   Genes: fig|6666666.1032887.peg.2854

545. rxn03463, EC 2.4.99.8
   CMP-N-acetylneuraminate + GT1a <=> GQ1 + CMP + H+  (c0bf)
   Genes: fig|6666666.1032887.peg.3363

546. Acylneuraminyl hydrolase, EC 3.2.1.18
   Neu5Ac + GT1b <=> H2O + GQ1  (c0bf)
   Genes: fig|6666666.1032887.peg.3612 or fig|6666666.1032887.peg.3611 or fig|6666666.1032887.peg.673 or fig|6666666.1032887.peg.3264 or fig|6666666.1032887.peg.674 or fig|6666666.1032887.peg.1048 or fig|6666666.1032887.peg.2885 or fig|6666666.1032887.peg.3613 or fig|6666666.1032887.peg.1974 or fig|6666666.1032887.peg.675 or fig|6666666.1032887.peg.747 or fig|6666666.1032887.peg.2996 or fig|6666666.1032887.peg.798

547. Lactose galactohydrolase, EC 3.2.1.108, 3.2.1.23
   LACT + H2O <=> D-Glucose + Galactose  (c0bf)
   Genes: fig|6666666.1032887.peg.3066 or fig|6666666.1032887.peg.3295 or fig|6666666.1032887.peg.905 or fig|6666666.1032887.peg.1806 or fig|6666666.1032887.peg.3127 or fig|6666666.1032887.peg.614 or fig|6666666.1032887.peg.257 or fig|6666666.1032887.peg.1166 or fig|6666666.1032887.peg.291 or fig|6666666.1032887.peg.1157 or fig|6666666.1032887.peg.2198 or fig|6666666.1032887.peg.133 or fig|6666666.1032887.peg.293 or fig|6666666.1032887.peg.405 or fig|6666666.1032887.peg.2567 or fig|6666666.1032887.peg.135 or fig|6666666.1032887.peg.3295 or fig|6666666.1032887.peg.905 or fig|6666666.1032887.peg.3066 or fig|6666666.1032887.peg.257 or fig|6666666.1032887.peg.291 or fig|6666666.1032887.peg.1166 or fig|6666666.1032887.peg.614 or fig|6666666.1032887.peg.1806 or fig|6666666.1032887.peg.3127 or fig|6666666.1032887.peg.133 or fig|6666666.1032887.peg.293 or fig|6666666.1032887.peg.2198 or fig|6666666.1032887.peg.1157 or fig|6666666.1032887.peg.2567 or fig|6666666.1032887.peg.135 or fig|6666666.1032887.peg.405

548. D-Glucose-1-phosphate:D-glucose-1-phosphate 6-phosphotransferase, EC 2.7.1.41
   2 H+ + 2 Glucose-1-phosphate <=> D-glucose-1,6-biphosphate + D-Glucose  (c0bf)
   Genes: fig|6666666.1032887.peg.2509 or fig|6666666.1032887.peg.4022

549. D glucose aldose ketose isomerase, EC 5.3.1.5
   D-Glucose <=> D-Fructose  (c0bf)
   Genes: fig|6666666.1032887.peg.1136

550. ATP:D-fructose 6-phosphotransferase, EC 2.7.1.1, 2.7.1.4
   D-Fructose + ATP <=> ADP + H+ + D-fructose-6-phosphate  (c0bf)
   Genes: fig|6666666.1032887.peg.825 or fig|6666666.1032887.peg.1024

551. ADP:D-fructose-6-phosphate 1-phosphotransferase, EC 2.7.1.146
   ADP + D-fructose-6-phosphate <=> AMP + 2 H+ + D-fructose-1,6-bisphosphate  (c0bf)
   Genes: fig|6666666.1032887.peg.419

552. D mannose 6 phosphate aldose ketose isomerase, EC 5.3.1.8
   D-mannose-6-phosphate <=> D-fructose-6-phosphate  (c0bf)
   Genes: fig|6666666.1032887.peg.3019

553. D glucose 6 phosphate aldose ketose isomerase, EC 5.3.1.9
   D-glucose-6-phosphate <=> D-fructose-6-phosphate  (c0bf)
   Genes: fig|6666666.1032887.peg.1136

554. beta D fructose 2 6 bisphosphate 2 phosphohydrolase, EC 3.1.3.46
   D-Fructose 2,6-bisphosphate + H2O <=> Phosphate + 2 H+ + D-fructose-6-phosphate  (c0bf)
   Genes: fig|6666666.1032887.peg.3974 or fig|6666666.1032887.peg.3433

555. beta-glucosidase (methyl-alpha-D-glucoside), EC 3.2.1.21
   alpha-Methyl-D-glucoside + H2O <=> D-Glucose + Methanol  (c0bf)
   Genes: fig|6666666.1032887.peg.674 or fig|6666666.1032887.peg.3264 or fig|6666666.1032887.peg.673 or fig|6666666.1032887.peg.3612 or fig|6666666.1032887.peg.3611 or fig|6666666.1032887.peg.1974 or fig|6666666.1032887.peg.3613 or fig|6666666.1032887.peg.2885 or fig|6666666.1032887.peg.1048 or fig|6666666.1032887.peg.747 or fig|6666666.1032887.peg.2996 or fig|6666666.1032887.peg.798 or fig|6666666.1032887.peg.675

556. beta-glucosidase, EC 3.2.1.21
   beta-Methylglucoside + H2O <=> D-Glucose + Methanol  (c0bf)
   Genes: fig|6666666.1032887.peg.3264 or fig|6666666.1032887.peg.674 or fig|6666666.1032887.peg.3612 or fig|6666666.1032887.peg.3611 or fig|6666666.1032887.peg.673 or fig|6666666.1032887.peg.675 or fig|6666666.1032887.peg.2996 or fig|6666666.1032887.peg.798 or fig|6666666.1032887.peg.747 or fig|6666666.1032887.peg.3613 or fig|6666666.1032887.peg.2885 or fig|6666666.1032887.peg.1974 or fig|6666666.1032887.peg.1048

557. Cyanoglycoside glucohydrolase, EC 3.2.1.21
   Cyanoglycoside + H2O <=> Cyanohydrin + D-Glucose  (c0bf)
   Genes: fig|6666666.1032887.peg.3240

558. Amylomaltase (maltohexaose), EC 2.4.1.25
   Maltose + Maltohexaose <=> Maltoheptaose + D-Glucose  (c0bf)
   Genes: fig|6666666.1032887.peg.3877 or fig|6666666.1032887.peg.3959

559. Gal beta1 3GalNAc beta1 4Gal beta1 4Glc beta1 1Cer galactohydrolase, EC 3.2.1.23
   GA1 + H2O <=> Galactose + GA2  (c0bf)
   Genes: fig|6666666.1032887.peg.3127 or fig|6666666.1032887.peg.1806 or fig|6666666.1032887.peg.614 or fig|6666666.1032887.peg.291 or fig|6666666.1032887.peg.1166 or fig|6666666.1032887.peg.257 or fig|6666666.1032887.peg.3066 or fig|6666666.1032887.peg.905 or fig|6666666.1032887.peg.3295 or fig|6666666.1032887.peg.405 or fig|6666666.1032887.peg.2567 or fig|6666666.1032887.peg.135 or fig|6666666.1032887.peg.1157 or fig|6666666.1032887.peg.2198 or fig|6666666.1032887.peg.293 or fig|6666666.1032887.peg.133

560. rxn06752, EC 3.2.1.18
   GM2 + H2O <=> GA2 + Neu5Ac  (c0bf)
   Genes: fig|6666666.1032887.peg.3612 or fig|6666666.1032887.peg.3611 or fig|6666666.1032887.peg.673 or fig|6666666.1032887.peg.3264 or fig|6666666.1032887.peg.674 or fig|6666666.1032887.peg.1048 or fig|6666666.1032887.peg.3613 or fig|6666666.1032887.peg.2885 or fig|6666666.1032887.peg.1974 or fig|6666666.1032887.peg.675 or fig|6666666.1032887.peg.747 or fig|6666666.1032887.peg.2996 or fig|6666666.1032887.peg.798

561. rxn06394, EC 3.2.1.18
   Neu5Ac + LacCer <=> GM3 + H2O  (c0bf)
   Genes: fig|6666666.1032887.peg.1048 or fig|6666666.1032887.peg.3613 or fig|6666666.1032887.peg.2885 or fig|6666666.1032887.peg.1974 or fig|6666666.1032887.peg.675 or fig|6666666.1032887.peg.2996 or fig|6666666.1032887.peg.747 or fig|6666666.1032887.peg.798 or fig|6666666.1032887.peg.3611 or fig|6666666.1032887.peg.3612 or fig|6666666.1032887.peg.673 or fig|6666666.1032887.peg.3264 or fig|6666666.1032887.peg.674

562. rxn03467, EC 3.2.1.18
   H2O + GT1b <=> GD1b + Neu5Ac  (c0bf)
   Genes: fig|6666666.1032887.peg.1048 or fig|6666666.1032887.peg.2885 or fig|6666666.1032887.peg.3613 or fig|6666666.1032887.peg.1974 or fig|6666666.1032887.peg.675 or fig|6666666.1032887.peg.798 or fig|6666666.1032887.peg.2996 or fig|6666666.1032887.peg.747 or fig|6666666.1032887.peg.3612 or fig|6666666.1032887.peg.3611 or fig|6666666.1032887.peg.673 or fig|6666666.1032887.peg.3264 or fig|6666666.1032887.peg.674

563. rxn06760, EC 3.2.1.18
   GM1 + Neu5Ac <=> H2O + GD1a  (c0bf)
   Genes: fig|6666666.1032887.peg.3264 or fig|6666666.1032887.peg.674 or fig|6666666.1032887.peg.3612 or fig|6666666.1032887.peg.3611 or fig|6666666.1032887.peg.673 or fig|6666666.1032887.peg.675 or fig|6666666.1032887.peg.747 or fig|6666666.1032887.peg.2996 or fig|6666666.1032887.peg.798 or fig|6666666.1032887.peg.3613 or fig|6666666.1032887.peg.2885 or fig|6666666.1032887.peg.1974 or fig|6666666.1032887.peg.1048

564. rxn03185, EC 2.4.99.8
   GD1a + CMP-N-acetylneuraminate <=> GT1b + CMP + H+  (c0bf)
   Genes: fig|6666666.1032887.peg.3363

565. rxn06759, EC 2.4.99.8
   CMP-N-acetylneuraminate + GM1 <=> CMP + H+ + GD1b  (c0bf)
   Genes: fig|6666666.1032887.peg.3363

566. ATP:nucleoside-phosphate phosphotransferase, EC 2.7.4.4
   Nucleoside phosphate + ATP <=> NDP + ADP  (c0bf)
   Genes: fig|6666666.1032887.peg.1291

567. diacylglycerol kinase (n-C14:1), EC 2.7.1.107
   1,2-Diacyl-sn-glycerol ditetradec-7-enoyl + ATP <=> 1,2-ditetradec-7-enoyl-sn-glycerol 3-phosphate + ADP  (c0bf)
   Genes: fig|6666666.1032887.peg.1693

568. CDP-diacylglycerol synthetase (n-C14:1), EC 2.7.7.41
   CTP + 1,2-ditetradec-7-enoyl-sn-glycerol 3-phosphate <=> CDP-1,2-ditetradec-7-enoylglycerol + PPi + H+  (c0bf)
   Genes: fig|6666666.1032887.peg.3338

569. Phosphatidylserine syntase (n-C14:1), EC 2.7.8.8
   L-Serine + CDP-1,2-ditetradec-7-enoylglycerol => CMP + 2 H+ + phosphatidylserine ditetradec-7-enoyl  (c0bf)
   Genes: fig|6666666.1032887.peg.670

570. Phosphatidylserine decarboxylase (n-C14:1), EC 4.1.1.65
   phosphatidylserine ditetradec-7-enoyl + 2 H+ <=> phosphatidylethanolamine ditetradec-7-enoyl + CO2  (c0bf)
   Genes: fig|6666666.1032887.peg.669

571. O3 acetyl L serine thiosulfate 2 amino 2 carboxyethyltransferase reducing L cysteine forming, EC 2.5.1.47, 2.5.1.49
   H2S2O3 + O-Acetyl-L-serine + trdrd => Acetate + Sulfite + H+ + L-Cysteine + trdox  (c0bf)
   Genes: fig|6666666.1032887.peg.3145

572. O3-Acetyl-L-serine acetate-lyase (adding 3,4-dihydroxypyridin-1-yl), EC 2.5.1.52
   3,4-Dihydroxypyridine + O-Acetyl-L-serine <=> 3-(3,4-Dihydroxypyridin-1-yl)-L-alanine + Acetate + 2 H+  (c0bf)
   Genes: fig|6666666.1032887.peg.1355

573. rxn02687, EC 1.1.1.379, 1.2.1.-
   (R)-Mandelate + NAD <=> Benzoylformate + NADH + H+  (c0bf)
   Genes: fig|6666666.1032887.peg.18

574. 4-methyl-pentanoyl-ACP:malonyl-[acyl-carrier-protein] C-acyltransferase (decarboxylating), EC 2.3.1.0
   4-methyl-pentanoyl-ACP + Malonyl-acyl-carrierprotein- => 6-methyl-3-oxo-heptanoyl-ACP + CO2 + ACP  (c0bf)
   Genes: (fig|6666666.1032887.peg.3206) and (fig|6666666.1032887.peg.3210)

575. reduced riboflavin NAD plus oxidoreductase, EC 1.5.1.30, 1.5.1.41
   Riboflavin + NADH + 2 H+ <=> Reduced riboflavin + NAD  (c0bf)
   Genes: fig|6666666.1032887.peg.3054

576. NAD kinase (dTTP), EC 2.7.1.23
   TTP + NAD <=> NADP + H+ + dTDP  (c0bf)
   Genes: fig|6666666.1032887.peg.3366

577. methionyl aminopeptidase
   gly-pro-L + H2O => Glycine + L-Proline  (c0bf)
   Genes: fig|6666666.1032887.peg.2639 or fig|6666666.1032887.peg.2852

578. FACOAL150(anteiso), EC 6.2.1.3
   fa4 + ATP + CoA => fa4coa + PPi + AMP  (c0bf)
   Genes: fig|6666666.1032887.peg.3897 or fig|6666666.1032887.peg.1864 or fig|6666666.1032887.peg.2211 or fig|6666666.1032887.peg.2685 or fig|6666666.1032887.peg.2932 or fig|6666666.1032887.peg.946 or fig|6666666.1032887.peg.417

579. lactate oxidation, EC 1.1.2.3
   L-Lactate + Ubiquinone-8 => Ubiquinol-8 + Pyruvate  (c0bf)
   Genes: fig|6666666.1032887.peg.116

580. pyruvate ferredoxin oxidoreductase, EC 1.2.7.1
   Reducedferredoxin + CO2 + Acetyl-CoA + H+ <=> Oxidizedferredoxin + CoA + Pyruvate  (c0bf)
   Genes: fig|6666666.1032887.peg.1422

581. 2-Acetolactate pyruvate-lyase (carboxylating), EC 2.2.1.6
   ALCTT + TPP <=> Pyruvate + 2-Hydroxyethyl-ThPP  (c0bf)
   Genes: (fig|6666666.1032887.peg.3624 or fig|6666666.1032887.peg.3627) and (fig|6666666.1032887.peg.3628 or fig|6666666.1032887.peg.34)

582. (S)-2-Aceto-2-hydroxybutanoate pyruvate-lyase (carboxylating), EC 2.2.1.6
   2-Oxobutyrate + 2-Hydroxyethyl-ThPP <=> 2-Aceto-2-hydroxybutanoate + TPP  (c0bf)
   Genes: (fig|6666666.1032887.peg.34 or fig|6666666.1032887.peg.3628) and (fig|6666666.1032887.peg.3624 or fig|6666666.1032887.peg.3627)

583. 2-oxoglutarate synthase (rev), EC 1.2.7.3
   CO2 + H+ + Succinyl-CoA + Reducedferredoxin <=> CoA + 2-Oxoglutarate + Oxidizedferredoxin  (c0bf)

584. 6-methyl-heptanoyl-ACP:malonyl-[acyl-carrier-protein] C-acyltransferase (decarboxylating), EC 2.3.1.0
   6-methyl-heptanoyl-ACP + Malonyl-acyl-carrierprotein- => 8-methyl-3-oxo-nonanoyl-ACP + CO2 + ACP  (c0bf)
   Genes: (fig|6666666.1032887.peg.3210) and (fig|6666666.1032887.peg.3206)

585. isopentadecanoyl-Diacylglycerol kinase, EC 2.7.1.107
   1,2-Diisopentadecanoyl-sn-glycerol + ATP <=> 1,2-diisopentadecanoyl-sn-glycerol 3-phosphate + ADP  (c0bf)
   Genes: fig|6666666.1032887.peg.1693

586. isopentadecanoyl-phosphatidate cytidylyltransferase, EC 2.7.7.41
   CTP + 1,2-diisopentadecanoyl-sn-glycerol 3-phosphate <=> PPi + H+ + CDP-1,2-diisopentadecanoylglycerol  (c0bf)
   Genes: fig|6666666.1032887.peg.3338

587. isopentadecanoyl-CDPdiacylglycerol-serine O-phosphatidyltransferase, EC 2.7.8.8
   L-Serine + CDP-1,2-diisopentadecanoylglycerol => CMP + 2 H+ + Diisopentadecanoylphosphatidylserine  (c0bf)
   Genes: fig|6666666.1032887.peg.670

588. isopentadecanoyl-phosphatidylserine decarboxylase, EC 4.1.1.65
   Diisopentadecanoylphosphatidylserine + 2 H+ <=> Diisopentadecanoylphosphatidylethanolamine + CO2  (c0bf)
   Genes: fig|6666666.1032887.peg.669

589. Biuret amidohydrolase, EC 3.5.1.84
   Biuret + H2O + H+ <=> Urea + CO2 + NH3  (c0bf)
   Genes: fig|6666666.1032887.peg.3831 or fig|6666666.1032887.peg.2765

590. D ribose aldose ketose isomerase, EC 5.3.1.20
   D-Ribose <=> D-Ribulose  (c0bf)
   Genes: fig|6666666.1032887.peg.3303

591. diacylglycerol kinase (n-C18:1), EC 2.7.1.107
   1,2-Diacyl-sn-glycerol dioctadec-11-enoyl + ATP <=> 1,2-dioctadec-11-enoyl-sn-glycerol 3-phosphate + ADP  (c0bf)
   Genes: fig|6666666.1032887.peg.1693

592. CDP-diacylglycerol synthetase (n-C18:1), EC 2.7.7.41
   CTP + 1,2-dioctadec-11-enoyl-sn-glycerol 3-phosphate <=> PPi + H+ + CDP-1,2-dioctadec-11-enoylglycerol  (c0bf)
   Genes: fig|6666666.1032887.peg.3338

593. Phosphatidylserine syntase (n-C18:1), EC 2.7.8.8
   L-Serine + CDP-1,2-dioctadec-11-enoylglycerol => phosphatidylserine dioctadec-11-enoyl + CMP + 2 H+  (c0bf)
   Genes: fig|6666666.1032887.peg.670

594. Phosphatidylserine decarboxylase (n-C18:1), EC 4.1.1.65
   2 H+ + phosphatidylserine dioctadec-11-enoyl <=> phosphatidylethanolamine dioctadec-11-enoyl + CO2  (c0bf)
   Genes: fig|6666666.1032887.peg.669

595. diacylglycerol kinase (n-C16:0), EC 2.7.1.107
   1,2-Diacyl-sn-glycerol dihexadecanoyl + ATP <=> 1,2-dihexadecanoyl-sn-glycerol 3-phosphate + ADP  (c0bf)
   Genes: fig|6666666.1032887.peg.1693

596. CDP-diacylglycerol synthetase (n-C16:0), EC 2.7.7.41
   CTP + 1,2-dihexadecanoyl-sn-glycerol 3-phosphate <=> PPi + H+ + CDP-1,2-dihexadecanoylglycerol  (c0bf)
   Genes: fig|6666666.1032887.peg.3338

597. Phosphatidylserine syntase (n-C16:0), EC 2.7.8.8
   L-Serine + CDP-1,2-dihexadecanoylglycerol => CMP + 2 H+ + phosphatidylserine dihexadecanoyl  (c0bf)
   Genes: fig|6666666.1032887.peg.670

598. Phosphatidylserine decarboxylase (n-C16:0), EC 4.1.1.65
   phosphatidylserine dihexadecanoyl + 2 H+ <=> phosphatidylethanolamine dihexadecanoyl + CO2  (c0bf)
   Genes: fig|6666666.1032887.peg.669

599. Undecaprenyl-diphospho-N-acetylmuramoyl-(N-acetylglucosamine)-, EC 6.3.1.2
   Undecaprenyl-diphospho-N-acetylmuramoyl-(N-acetylglucosamine)-L-alanyl-D-glutamyl-L-lysyl-D-alanyl-D-alanine + ATP + NH3 => Undecaprenyl-diphospho-N-acetylmuramoyl-(N-acetylglucosamine)-L-alanyl-D-glutaminyl-L-lysyl-D-alanyl-D-alanine + ADP + Phosphate + H+  (c0bf)
   Genes: fig|6666666.1032887.peg.3149

600. guanylate kinase (GMP:dATP)
   dATP + H+ + GMP <=> dADP + GDP  (c0bf)
   Genes: fig|6666666.1032887.peg.1291

601. rxn03282, EC 1.1.1.1
   5beta-Cholestane-3alpha,7alpha,26-triol + NAD <=> 3alpha,7alpha-Dihydroxy-5beta-cholestan-26-al + NADH + H+  (c0bf)
   Genes: fig|6666666.1032887.peg.578 or fig|6666666.1032887.peg.3597

602. RNA transcription
   => RNA transcription  (c0bf)
   Genes: (fig|6666666.1032887.peg.1236 or fig|6666666.1032887.peg.1549) and (fig|6666666.1032887.peg.3314) and (fig|6666666.1032887.peg.544) and (fig|6666666.1032887.peg.2609) and (fig|6666666.1032887.peg.2645) and unknown genes and (fig|6666666.1032887.peg.2608) and (fig|6666666.1032887.peg.3346) and unknown gene

603. beta-D-mannoside mannohydrolase, EC 3.2.1.25
   beta-D-Mannoside + H2O <=> D-Mannose + ROH  (c0bf)
   Genes: fig|6666666.1032887.peg.3240

604. alpha-N-arabinofuranosidase, EC 3.2.1.55
   Arabinan + 2 H2O => 3 L-Arabinose  (c0bf)
   Genes: fig|6666666.1032887.peg.1275

605. Lysophospholipase L1 (2-acylglycerophosphotidate, n-C14:1) (periplasm), EC 3.1.1.5
   1-tetradec-7-enoyl-sn-glycerol 3-phosphate + H2O => tetradecenoate + 2 H+ + Glycerol-3-phosphate  (c0bf)
   Genes: fig|6666666.1032887.peg.2854

606. N-Methylhexanamide amidohydrolase, EC 3.5.1.39
   N-Methylhexanamide + H2O <=> Methanamine + Hexanoate  (c0bf)
   Genes: fig|6666666.1032887.peg.1295

607. alpha-D-Hexose 1-phosphate 1,6-phosphomutase, EC 5.4.2.2
   alpha-D-Hexose 1-phosphate <=> alpha-D-Hexose 6-phosphate  (c0bf)
   Genes: fig|6666666.1032887.peg.650

608. aldehyde dehydrogenase (aminoacetaldehyde, NAD)
   Aminoacetaldehyde + H2O + NAD => NADH + Glycine + 2 H+  (c0bf)
   Genes: fig|6666666.1032887.peg.4136

609. aminopeptidase, EC 3.4.13.18
   Ala-Leu + H2O => L-Leucine + L-Alanine  (c0bf)
   Genes: fig|6666666.1032887.peg.2639 or fig|6666666.1032887.peg.2852

610. isotetradecanoyl-lipoteichoic acid synthesis (n=24), linked, unsubstituted, EC 2.7.8.12
   Diglucosyl-1,2 diisotetradecanoylglycerol + 24 CDPglycerol <=> Isotetradecanoyllipoteichoic acid (n=24), linked, unsubstituted + 24 CMP + 24 H+  (c0bf)
   Genes: fig|6666666.1032887.peg.3563

611. Secondary_alcohol:NAD+ oxidoreductase, EC 1.1.1.1
   Secondary alcohol + NAD <=> Ketone + NADH + H+  (c0bf)
   Genes: fig|6666666.1032887.peg.3597 or fig|6666666.1032887.peg.578